# Cardiolipin Biosynthesis CL(18:0/20:2(11Z,14Z)/22:5(7Z,10Z,13Z,16Z,19Z)/22:5(7Z,10Z,13Z,16Z,19Z)) (SMP0213161)

Organism: Homo sapiens
Category: Metabolite Pathway / Metabolic

## Reactions among these elements
1. Dihydroxyacetone phosphate + NADH => Glycerol 3-phosphate + NAD; catalysed by Glycerol-3-phosphate dehydrogenase [NAD(+)], cytoplasmic (GPD1)
2. LysoPA(18:0/0:0) + Eicosadienoyl-CoA => Coenzyme A + PA(18:0/20:2(11Z,14Z)); catalysed by 1-Acyl-sn-glycerol-3-phosphate acyltransferase epsilon

## Proteins
Glycerol-3-phosphate dehydrogenase [NAD(+)], cytoplasmic (GPD1, P21695); 1-Acyl-sn-glycerol-3-phosphate acyltransferase epsilon (AGPAT5, Q9NUQ2); Phosphatidate cytidylyltransferase 2 (CDS2, O95674); CDP-diacylglycerol--glycerol-3-phosphate 3-phosphatidyltransferase, mitochondrial (PGS1, Q32NB8); Phosphatidylglycerophosphatase and protein-tyrosine phosphatase 1 (PTPMT1, Q8WUK0); Cardiolipin synthase (CRLS1, Q9UJA2); Glycerol-3-phosphate acyltransferase

## Genes in the diagram
GPAM

## Metabolites
CDP-DG(22:5(7Z,10Z,13Z,16Z,19Z)/22:5(7Z,10Z,13Z,16Z,19Z)); Coenzyme A; Cytidine monophosphate; Cytidine triphosphate; Dihydroxyacetone phosphate; Eicosadienoyl-CoA; Glycerol 3-phosphate; Heptadecanoyl-CoA; Hydrogen Ion; LysoPA(18:0/0:0); NAD; NADH; PA(18:0/20:2(11Z,14Z)); PG(16:0/16:0); Phosphate; Pyrophosphate; Water

## Description
Cardiolipin (CL) is an important component of the inner mitochondrial membrane where it constitutes about 20% of the total lipid composition. It is essential for the optimal function of numerous enzymes that are involved in mitochondrial energy metabolism (Wikipedia). Cardiolipin biosynthesis occurs mainly in the mitochondria, but there also exists an alternative synthesis route for CDP-diacylglycerol that takes place in the endoplasmic reticulum. This second route may supplement this pathway. All membrane-localized enzymes are coloured dark green in the image. First, dihydroxyacetone phosphate (or glycerone phosphate) from glycolysis is used by the cytosolic enzyme glycerol-3-phosphate dehydrogenase [NAD(+)] to synthesize sn-glycerol 3-phosphate. Second, the mitochondrial outer membrane enzyme glycerol-3-phosphate acyltransferase esterifies an acyl-group to the sn-1 position of sn-glycerol 3-phosphate to form 1-acyl-sn-glycerol 3-phosphate (lysophosphatidic acid or LPA). Third, the enzyme 1-acyl-sn-glycerol-3-phosphate acyltransferase converts LPA into phosphatidic acid (PA or 1,2-diacyl-sn-glycerol 3-phosphate) by esterifying an acyl-group to the sn-2 position of the glycerol backbone. PA is then transferred to the inner mitochondrial membrane to continue cardiolipin synthesis. Fourth, magnesium-dependent phosphatidate cytidylyltransferase catalyzes the conversion of PA into CDP-diacylglycerol. Fifth, CDP-diacylglycerol--glycerol-3-phosphate 3-phosphatidyltransferase synthesizes phosphatidylglycerophosphate (PGP). Sixth, phosphatidylglycerophosphatase and protein-tyrosine phosphatase dephosphorylates PGP to form phosphatidylglycerol (PG). Last, cardiolipin synthase catalyzes the synthesis of cardiolipin by transferring a phosphatidyl group from a second CDP-diacylglycerol to PG. It requires a divalent metal cation cofactor.

## References
PMID 16678169, PMID 21173190, PMID 22409430, PMID 18238778, PMID 24549054, PMID 7772607, PMID 14702039, PMID 17974005